One subsystem of Path2Models BMID000000140532, a genome-scale metabolic model of Beijerinckia indica subsp. indica (strain ATCC 9039 / DSM 1715 / NCIB 8712): 21 reactions and 18 genes.
The model assigns no subsystems; reactions are grouped by the KEGG pathway of their KEGG reaction, so a group may be only a fragment of its pathway. Arrows are two-way because the pipeline did not curate directions.

1. D-fructose-1,6-bisphosphate D-glyceraldehyde-3-phosphate-lyase (glycerone-phosphate-forming), EC 4.1.2.13
   D-fructofuranose 1,6-bisphosphate(4-) <=> D-glyceraldehyde 3-phosphate + glycerone phosphate  (intracellular)
   Genes: Bind_3466
   KEGG R01068, R01070

2. D-glyceraldehyde-3-phosphate:NAD+ oxidoreductase (phosphorylating), EC 1.2.1.12, 1.2.1.13, 1.2.1.59
   H(+) + NADH(2-) + 3-phosphonato-D-glyceroyl phosphate(4-) <=> D-glyceraldehyde 3-phosphate + NAD(+) + phosphate  (intracellular)
   Genes: Bind_3468
   KEGG R01061

3. D-glyceraldehyde-3-phosphate aldose-ketose-isomerase, EC 5.3.1.1
   glycerone phosphate <=> D-glyceraldehyde 3-phosphate  (intracellular)
   Genes: Bind_1450
   KEGG R01015

4. Sedoheptulose-7-phosphate:D-glyceraldehyde-3-phosphate glycolaldehyde transferase, EC 2.2.1.1
   sedoheptulose 7-phosphate(2-) + D-glyceraldehyde 3-phosphate <=> D-xylulose 5-phosphate(2-) + D-ribose 5-phosphate  (intracellular)
   Genes: Bind_0460 or Bind_3805
   KEGG R01641

5. D-ribose-5-phosphate aldose-ketose-isomerase, EC 5.3.1.20, 5.3.1.6
   D-ribulose 5-phosphate(2-) <=> D-ribose 5-phosphate  (intracellular)
   Genes: Bind_0879
   KEGG R01056

6. D-Ribulose-5-phosphate 3-epimerase, EC 5.1.3.1
   D-xylulose 5-phosphate(2-) <=> D-ribulose 5-phosphate(2-)  (intracellular)
   Genes: Bind_1024
   KEGG R01529

7. D-Fructose 6-phosphate:D-glyceraldehyde-3-phosphate glycolaldehyde transferase, EC 2.2.1.1
   D-xylulose 5-phosphate(2-) + D-erythrose 4-phosphate(2-) <=> D-glyceraldehyde 3-phosphate + beta-D-fructofuranose 6-phosphate(2-)  (intracellular)
   Genes: Bind_0460 or Bind_3805
   KEGG R01067, R01830

8. D-Xylulose 5-phosphate D-glyceraldehyde-3-phosphate-lyase (adding phosphate; acetyl-phosphate-forming), EC 4.1.2.22, 4.1.2.9
   H2O + acetyl phosphate(2-) + D-glyceraldehyde 3-phosphate <=> D-xylulose 5-phosphate(2-) + phosphate  (intracellular)
   Genes: Bind_2204
   KEGG R01621

9. D-glyceraldehyde-3-phosphate:NADP+ oxidoreductase (phosphorylating), EC 1.2.1.13, 1.2.1.59
   H(+) + 3-phosphonato-D-glyceroyl phosphate(4-) + NADPH <=> NADP(+) + D-glyceraldehyde 3-phosphate + phosphate  (intracellular)
   Genes: Bind_3468
   KEGG R01063

10. (S)-Malate:NADP+ oxidoreductase(oxaloacetate-decarboxylating), EC 1.1.1.38, 1.1.1.39, 1.1.1.40, 4.1.1.3
   CO(2) + pyruvate + NADPH <=> NADP(+) + (S)-malate  (intracellular)
   Genes: Bind_2063
   KEGG R00216

11. (S)-malate:NAD+ oxidoreductase, EC 1.1.1.299, 1.1.1.37, 1.1.1.38
   H(+) + NADH(2-) + oxaloacetate <=> NAD(+) + (S)-malate  (intracellular)
   Genes: Bind_3604
   KEGG R00342

12. (S)-malate:NAD+ oxidoreductase (decarboxylating), EC 1.1.1.38, 1.1.1.39, 1.1.1.40, 4.1.1.3
   NAD(+) + (S)-malate <=> NADH(2-) + CO(2) + pyruvate  (intracellular)
   Genes: Bind_2063
   KEGG R00214

13. phosphate:oxaloacetate carboxy-lyase (adding phosphate;phosphoenolpyruvate-forming), EC 4.1.1.31
   H(+) + oxaloacetate + phosphate <=> CO(2) + H2O + phosphoenolpyruvate  (intracellular)
   Genes: Bind_0138
   KEGG R00345

14. ATP:oxaloacetate carboxy-lyase (transphosphorylating;phosphoenolpyruvate-forming), EC 4.1.1.49
   CO(2) + ADP + phosphoenolpyruvate <=> ATP + oxaloacetate  (intracellular)
   Genes: Bind_0138
   KEGG R00341

15. L-Aspartate:2-oxoglutarate aminotransferase, EC 2.6.1.1
   oxaloacetate + L-glutamate <=> 2-oxoglutarate + L-aspartate(1-)  (intracellular)
   Genes: Bind_0079
   KEGG R00355

16. L-Alanine:2-oxoglutarate aminotransferase, EC 2.6.1.2
   pyruvate + L-glutamate <=> 2-oxoglutarate + L-alanine zwitterion  (intracellular)
   Genes: Bind_1570 or Bind_3524 or Bind_0079
   KEGG R00258

17. (S)-malate:NADP+ oxidoreductase, EC 1.1.1.299, 1.1.1.82
   H(+) + oxaloacetate + NADPH <=> NADP(+) + (S)-malate  (intracellular)
   Genes: Bind_3604
   KEGG R00343

18. ATP:pyruvate,phosphate phosphotransferase, EC 2.7.9.1
   pyruvate + ATP + phosphate <=> H(+) + diphosphate(3-) + AMP + phosphoenolpyruvate  (intracellular)
   Genes: Bind_1809 or Bind_3095
   KEGG R00206

19. D-Fructose-1,6-bisphosphate 1-phosphohydrolase, EC 3.1.3.11
   H2O + D-fructofuranose 1,6-bisphosphate(4-) <=> beta-D-fructofuranose 6-phosphate(2-) + phosphate  (intracellular)
   Genes: Bind_1388
   KEGG R00762, R04780

20. Sedoheptulose 1,7-bisphosphate D-glyceraldehyde-3-phosphate-lyase, EC 4.1.2.-, 4.1.2.13
   D-erythrose 4-phosphate(2-) + glycerone phosphate <=> sedoheptulose 1,7-bisphosphate(4-)  (intracellular)
   Genes: Bind_3466
   KEGG R01829

21. ATP:3-phospho-D-glycerate 1-phosphotransferase, EC 2.7.2.3
   3-phosphonato-D-glyceroyl phosphate(4-) + ADP <=> 3-phospho-D-glycerate + ATP  (intracellular)
   Genes: Bind_3467
   KEGG R01512

Subsystem: Carbon fixation in photosynthetic organisms